One subsystem of AGORA2 Salmonella enterica subsp enterica serovar Poona str 2010K 2244, a genome-scale metabolic model of Salmonella enterica subsp enterica serovar Poona str 2010K 2244, version 2.01: 4 reactions and 6 genes.

1. Adenine Phosphoribosyltransferase, EC 2.4.2.7, 2.4.2.8
   Adenine + 5-Phospho-alpha-D-ribose 1-diphosphate -> AMP + Diphosphate  (cytosol)
   Genes: L095_RS0104590 or WP_000127350.1

2. Guanine Phosphoribosyltransferase, EC 2.4.2.22, 2.4.2.7, 2.4.2.8
   Guanine + 5-Phospho-alpha-D-ribose 1-diphosphate -> GMP + Diphosphate  (cytosol)
   Genes: L095_RS0110695 or L095_RS0103820

3. Hypoxanthine Phosphoribosyltransferase (Hypoxanthine), EC 2.4.2.8
   Hypoxanthine + 5-Phospho-alpha-D-ribose 1-diphosphate -> IMP + Diphosphate  (cytosol)
   Genes: L095_RS0110695

4. uracil phosphoribosyltransferase, EC 2.4.2.9
   5-Phospho-alpha-D-ribose 1-diphosphate + uracil -> Diphosphate + UMP  (cytosol)
   Genes: (L095_RS0112340 or WP_000706208.1) and unknown gene

Subsystem: Nucleotide salvage pathway